One subsystem of SRR9274983.asm1 (Gibbons-Lab/2021_microbiome_course_data), a genome-scale metabolic model of an organism or community that the file does not name: 8 reactions and 3 genes.
The model file names no subsystems; reactions are grouped by the subsystem or pathway that their identifiers have in BiGG, VMH, KEGG or MetaCyc, so a group may be only a fragment of its pathway.

1. NAD kinase  GTP, EC 2.7.1.23
   GTP + NAD+ => GDP + H+ + NADP+  (cytosol)
   Genes: k141_54_45

2. NAD kinase  dATP, EC 2.7.1.23
   DATP + NAD+ => DADP + H+ + NADP+  (cytosol)
   Genes: k141_54_45

3. NAD kinase  dGTP, EC 2.7.1.23
   DGTP + NAD+ => DGDP + H+ + NADP+  (cytosol)
   Genes: k141_54_45

4. NAD kinase  dCTP, EC 2.7.1.23
   DCTP + NAD+ => DCDP + H+ + NADP+  (cytosol)
   Genes: k141_54_45

5. NAD kinase  dTTP, EC 2.7.1.23
   DTTP + NAD+ => DTDP + H+ + NADP+  (cytosol)
   Genes: k141_54_45

6. Phosphoribosylformylglycinamidine synthase, EC 6.3.5.3
   ATP + N2-Formyl-N1-(5-phospho-D-ribosyl)glycinamide + L-Glutamine + H2O => ADP + 2-(Formamido)-N1-(5-phospho-D-ribosyl)acetamidine + L-Glutamate + 2 H+ + Phosphate  (cytosol)
   Genes: k141_81_8

7. Phosphoribosylaminoimidazole synthetase, EC 6.3.3.1
   ATP + 2-(Formamido)-N1-(5-phospho-D-ribosyl)acetamidine => ADP + 5-amino-1-(5-phospho-D-ribosyl)imidazole + H+ + Phosphate  (cytosol)
   Genes: k141_81_24

8. Uricase, EC 1.7.3.3
   2 H2O + O2 + Urate => Allantoin + CO2 + Hydrogen peroxide  (cytosol)

Genes: k141_54_45, k141_81_24, k141_81_8

Subsystem: Nucleotides and nucleic acids